Phospholipid Biosynthesis CL(10:0/19:1(9Z)/10:0/19:1(9Z)) (SMP0559541)

Organism: Prevotella disiens FB035-09AN
Category: Metabolite Pathway / Metabolic
Propagated by homology from SMP0001778

Summary
Phospholipids are membrane components in E. coli. The major phospholipids of E. coli are phosphatidylethanolamine, phosphatidylglycerol, and cardiolipin. All phospholipids contain sn-glycerol-3-phosphate esterified with fatty acids at the sn-1 and sn-2 positions. The reaction starts from a glycerone phosphate (dihydroxyacetone phosphate) produced in glycolysis. The glycerone phosphate is transformed into an sn-glycerol 3-phosphate (glycerol 3 phosphate) by NADPH-driven glycerol-3-phosphate dehydrogenase. sn-Glycerol 3-phosphate is transformed to a 1-acyl-sn-glycerol 3-phosphate (lysophosphatidic acid). This can be achieved by an sn-glycerol-3-phosphate acyltransferase that interacts either with a long-chain acyl-CoA or with an acyl-[acp]. The 1-acyl-sn-glycerol 3-phosphate is transformed into a 1,2-diacyl-sn-glycerol 3-phosphate (phosphatidic acid) through a 1-acylglycerol-3-phosphate O-acyltransferase. This compound is then converted into a CPD-diacylglycerol through a CTP phosphatidate cytididyltransferase. CPD-diacylglycerol can be transformed either into an L-1-phosphatidylserine or an L-1-phosphatidylglycerol-phosphate through a phosphatidylserine synthase or a phosphatidylglycerophosphate synthase, respectively. The L-1-phosphatidylserine transforms into L-1-phosphatidylethanolamine through a phosphatidylserine decarboxylase. On the other hand, L-1-phosphatidylglycerol-phosphate gets transformed into an L-1-phosphatidyl-glycerol through a phosphatidylglycerophosphatase. These 2 products combine to produce a cardiolipin and an ethanolamine. The L-1 phosphatidyl-glycerol can also interact with cardiolipin synthase resulting in a glycerol and a cardiolipin.